Cysteine Metabolism in an organism or community that the file does not name
Subsystem of ModelinRefCondition_3mop_c (bgoli/cbmpy-dev), a genome-scale metabolic model of an organism or community that the file does not name. It holds 6 reactions.
The model file names no subsystems; reactions are grouped by the subsystem or pathway that their identifiers have in BiGG, VMH, KEGG or MetaCyc, so a group may be only a fragment of its pathway.

- ATP + Adenosine 5'-phosphosulfate → ADP + H+ + 3'-Phosphoadenylyl sulfate in the cytosol. adenylyl-sulfate kinase (EC 2.7.1.25), no gene assigned.
- 3'-Phosphoadenylyl sulfate + Reduced thioredoxin → 2 H+ + Adenosine 3',5'-bisphosphate + Sulfite + Oxidized thioredoxin in the cytosol. phosphoadenylyl-sulfate reductase (thioredoxin) (EC 1.8.4.8), no gene assigned.
- H2O + Adenosine 3',5'-bisphosphate → Phosphate + AMP in the cytosol. 3',5'-bisphosphate nucleotidase (EC 3.1.3.7, 3.1.3.97), no gene assigned.
- Cys-Gly + H2O → Glycine + L-Cysteine in the cytosol. Alanyl aminopeptidase (cys-gly) (EC 3.4.11.1, 3.4.11.2, 3.4.11.23), no gene assigned.
- 2-Oxoglutarate + L-Cysteine ⇌ L-Glutamate + Mercaptopyruvate in the cytosol. cysteine transaminase (EC 2.6.1.1, 2.6.1.3), no gene assigned.
- O-Acetyl-L-serine + Hydrogen sulfide → H+ + Acetate + L-Cysteine in the cytosol. cysteine synthase (EC 2.5.1.47, 2.5.1.65), no gene assigned.